One subsystem of SRR9206022.asm1 (Gibbons-Lab/2021_microbiome_course_data), a genome-scale metabolic model of an organism or community that the file does not name: 7 reactions and 1 gene.
The model file names no subsystems; reactions are grouped by the subsystem or pathway that their identifiers have in BiGG, VMH, KEGG or MetaCyc, so a group may be only a fragment of its pathway.

- Galactomannan(n=4 repeat units mannose, alpha-1,4 man) + 3 H2O => D-Galactose + 3 D-Mannose in the cytosol. Hydrolysis of galactomannan, encoded by k141_65_115. MetaNetX MNXR99988.
- Galactomannan(n=6 repeat units mannose, alpha-1,4 man) + 5 H2O => 2 D-Galactose + 4 D-Mannose in the cytosol. Hydrolysis of galactomannan, encoded by k141_65_115. MetaNetX MNXR99990.
- Glucomannan (n=4 repeat units, glc beta-1,4 man) + 3 H2O => D-Glucose + 3 D-Mannose in the cytosol. Hydrolysis of glucomannan, encoded by k141_65_115. MetaNetX MNXR100181.
- Glucomannan (n=6 repeat units, glc beta-1,4 man) + 5 H2O => 2 D-Glucose + 4 D-Mannose in the cytosol. Hydrolysis of glucomannan, encoded by k141_65_115. MetaNetX MNXR100183.
- H2O + Mannotetraose => D-Mannose + Mannotriose (beta-1,4) in the cytosol. Mannase, encoded by k141_65_115. MetaNetX MNXR101388.
- H2O + Mannotriose (beta-1,4) => D-Mannose + Mannobiose (beta-1,4) in the cytosol. Mannase, encoded by k141_65_115. MetaNetX MNXR101387.
- H2O + Mannobiose (beta-1,4) => 2 D-Mannose in the cytosol. Mannase, encoded by k141_65_115. MetaNetX MNXR101386.

Subsystem: Mannan Metabolism